One subsystem of The Consensus Genome-Scale Metabolic Model of Yeast (hongzhonglu/digital_cell_course), a genome-scale metabolic model of Saccharomyces cerevisiae S288C: 11 reactions and 4 genes.

reaction | equation | compartment | EC | gene rule | PMID
S-formylglutathione hydralase | H2O + S-formylglutathione -> formate + glutathione + H+ | cytoplasm | 3.1.2.12 | YJL068C | -
4-nitrophenyl phosphate phosphohydrolase | H2O + 4-nitrophenyl phosphate <-> H+ + phosphate + 4-nitrophenol | cytoplasm | 3.1.3.41 | PHO13 [YDL236W] | -
Fatty aldehyde dehydrogenase HFD1 (EC 1.2.1.3) | H2O + NAD + trans-3-Chloroallyl aldehyde <-> 2 H+ + NADH + trans-3-Chloroacrylic acid | cytoplasm | 1.2.1.3 | HFD1 [YMR110C] | -
Fatty aldehyde dehydrogenase HFD1 (EC 1.2.1.3) | H2O + NAD + cis-3-Chloroallyl aldehyde <-> 2 H+ + NADH + cis-3-Chloroacrylic acid | cytoplasm | 1.2.1.3 | HFD1 [YMR110C] | -
Chloroacetaldehyde:NAD+ oxidoreductase | H2O + NAD + Chloroacetaldehyde <-> 2 H+ + NADH + Chloroacetic acid | cytoplasm | 1.2.1.3 | HFD1 [YMR110C] | -
Aldehyde:NAD+ oxidoreductase | H2O + NAD + Perillyl aldehyde <-> 2 H+ + NADH + Perillic acid | cytoplasm | 1.2.1.3 | HFD1 [YMR110C] | -
beta-glucosidase (methyl-alpha-D-glucoside) | H2O + methyl alpha-D-glucopyranoside <-> D-glucose + methanol | cytoplasm | 3.2.1.21 | - | -
arabinose reductase (D-arabinose) | D-arabinose + H+ + NADPH -> NADP(+) + D-arabinitol | cytoplasm | - | - | -
D-arabinose 1-dehydrogenase (NADP) | D-arabinose + NADP(+) -> D-arabinono-1,4-lactone + H+ + NADPH | cytoplasm | 1.1.1.117 | ARA1 [YBR149W] | -
Carboxylic ester hydrolases | acetate + H+ + Hydroquinone -> H2O + 4-hydroxyphenyl acetate | cytoplasm | 3.1.1.-, 3.1.1.2 | - | -
3-oxopropanoate carboxy-lyase | H+ + 3-oxopropanoate -> acetaldehyde + CO2 | cytoplasm | 4.1.1.-, 4.2.1.155 | - | -

Genes: ARA1, YJL068C, PHO13, HFD1

Subsystem: Alternate carbon metabolism